GCA_002222615.2 (dienerlab/2026_strain_course): mycothiol biosynthesis
Organism: an organism or community that the file does not name
4 reactions and 1 gene.

1. 1D-myo-inositol-3-phosphate lyase (isomerizing) (rxn05072_c0), EC 5.5.1.4
   D-glucose-6-phosphate <-> Inositol 3-phosphate  (cytosol)
   Genes: CP022412_2_3123
   KEGG R07324; MetaNetX MNXR101575

2. 1D-myo-inositol-3-phosphate lyase (isomerizing) (rxn15668_c0), EC 5.5.1.4
   6-O-phosphonato-alpha-D-glucopyranose <-> Inositol 3-phosphate  (cytosol)
   Genes: CP022412_2_3123

3. 1D-myo-inositol-3-phosphate lyase (isomerizing) (rxn15669_c0), EC 5.5.1.4
   beta-D-Glucose 6-phosphate <-> Inositol 3-phosphate  (cytosol)
   Genes: CP022412_2_3123

4. myo-Inositol Synthesis (rxn33927_c0), EC 5.5.1.4
   H2O + D-glucose-6-phosphate -> Phosphate + L-Inositol  (cytosol)
   Genes: CP022412_2_3123